One subsystem of AGORA2 Ureaplasma urealyticum serovar 8 str ATCC 27618, a genome-scale metabolic model of Ureaplasma urealyticum serovar 8 str ATCC 27618, version 2.01: 9 reactions and 10 genes.

1. Enolase, EC 4.2.1.11
   D-Glycerate 2-phosphate <-> H2O + Phosphoenolpyruvate  (cytosol)
   Genes: 626095.4.176_3.peg

2. Pyruvate Kinase, EC 2.7.1.40
   ADP + H+ + Phosphoenolpyruvate -> ATP + Pyruvate  (cytosol)
   Genes: 626095.4.178_36.peg

3. Phosphofructokinase, EC 2.7.1.11
   ATP + D-Fructose 6-phosphate -> ADP + D-Fructose 1,6-bisphosphate + H+  (cytosol)
   Genes: 626095.4.177_22.peg

4. Fructose-Bisphosphate Aldolase, EC 4.1.2.13
   D-Fructose 1,6-bisphosphate <-> Dihydroxyacetone phosphate + Glyceraldehyde 3-phosphate  (cytosol)
   Genes: 626095.4.676_5.peg

5. Triose-Phosphate Isomerase, EC 5.3.1.1
   Dihydroxyacetone phosphate <-> Glyceraldehyde 3-phosphate  (cytosol)
   Genes: 626095.4.173_45.peg

6. D-Glyceraldehyde-3-phosphate:NADP+ oxidoreductase(phosphorylating), EC 1.2.1.13, 1.2.1.59
   Glyceraldehyde 3-phosphate + NADP+ + phosphate <-> 3-Phospho-D-glyceroyl phosphate + H+ + NADPH  (cytosol)
   Genes: 626095.4.364_12.peg

7. Phosphoglycerate Kinase, EC 2.7.2.3
   3-Phospho-D-glycerate + ATP <-> 3-Phospho-D-glyceroyl phosphate + ADP  (cytosol)
   Genes: 626095.4.276_30.peg

8. Phosphofructokinase, EC 2.7.1.11
   ATP + D-Tagatose 6-phosphate -> ADP + H+ + D-Tagatose 1,6-biphosphate  (cytosol)
   Genes: g.2647.peg.275 or g.2647.peg.80

9. Phosphoglycerate Mutase, EC 5.4.2.1, 5.4.2.11, 5.4.2.12
   D-Glycerate 2-phosphate <-> 3-Phospho-D-glycerate  (cytosol)
   Genes: 626095.4.174_34.peg

Genes: 626095.4.176_3.peg, 626095.4.676_5.peg, 626095.4.364_12.peg, 626095.4.177_22.peg, g.2647.peg.275, g.2647.peg.80, 626095.4.276_30.peg, 626095.4.174_34.peg, 626095.4.178_36.peg, 626095.4.173_45.peg

Subsystem: Glycolysis/gluconeogenesis